output_orthofinder_from_IAI1 (PaulineGHG/aucomana): dipyrromethane cofactor biosynthesis
Organism: an organism or community that the file does not name
3 reactions and 1 gene.

- a [hydroxymethylbilane synthase] ES2 intermediate + porphobilinogen → a [hydroxymethylbilane synthase] ES3 intermediate + ammonium in the cytosol. hydroxymethylbilane synthase, encoded by LF82_0977.
- a [hydroxymethylbilane synthase] ES3 intermediate + porphobilinogen → a [hydroxymethylbilane synthase] ES4 intermediate + ammonium in the cytosol. hydroxymethylbilane synthase, encoded by LF82_0977.
- a [hydroxymethylbilane synthase] ES4 intermediate + H2O → preuroporphyrinogen + a holo-[hydroxymethylbilane synthase] in the cytosol. hydroxymethylbilane synthase, encoded by LF82_0977.